One subsystem of Path2Models BMID000000140476, a genome-scale metabolic model of Shigella sonnei 53G: 3 reactions and 2 genes.
The model assigns no subsystems; reactions are grouped by the KEGG pathway of their KEGG reaction, so a group may be only a fragment of its pathway. Arrows are two-way because the pipeline did not curate directions.

- 3-methyl-2-oxobutanoate + L-glutamate <-> L-valine zwitterion + 2-oxoglutarate in the intracellular. L-Valine:2-oxoglutarate aminotransferase (EC 2.6.1.42, 2.6.1.6), encoded by SSON53_22665 or SSON53_13720.
- 2-oxoglutarate + L-isoleucine zwitterion <-> (S)-3-methyl-2-oxovalerate + L-glutamate in the intracellular. L-Isoleucine:2-oxoglutarate aminotransferase (EC 2.6.1.42, 2.6.1.67), encoded by SSON53_22665.
- 4-methyl-2-oxopentanoate + L-glutamate <-> L-leucine zwitterion + 2-oxoglutarate in the intracellular. L-Leucine:2-oxoglutarate aminotransferase (EC 2.6.1.42, 2.6.1.6, 2.6.1.67), encoded by SSON53_22665.

Subsystem: Glucosinolate biosynthesis